Extracellular exchange in Escherichia coli str. K-12 substr. MG1655
Subsystem of cys_ana (SBRG/MetPath), a genome-scale metabolic model of Escherichia coli str. K-12 substr. MG1655. It holds 1 reaction.

Boundary reactions, extracellular space, both ways: D-Glucose.